Pyrimidine metabolism in an organism or community that the file does not name
Subsystem of SRR9275515.asm1 (Gibbons-Lab/2021_microbiome_course_data), a genome-scale metabolic model of an organism or community that the file does not name. It holds 8 reactions and 5 genes.
The model file names no subsystems; reactions are grouped by the subsystem or pathway that their identifiers have in BiGG, VMH, KEGG or MetaCyc, so a group may be only a fragment of its pathway.

- DCMP + H2O + H+ → DUMP + Ammonium in the cytosol. DCMP deaminase (EC 3.5.4.12), encoded by k141_26_209.
- CTP + H2O + H+ → Ammonium + UTP in the cytosol. DCTP deaminase (EC 3.5.4.13), encoded by k141_8_12.
- Reduced FMN + UTP → DUTP + FMN C17H19N4O9P + H2O in the cytosol. RNTR4_2, encoded by k141_27_307.
- 5,6-dihydrouracil + H2O → N-Carbamoyl-beta-alanine + H+ in the cytosol. Dihydropyrimidinase (EC 3.5.2.2), no gene assigned.
- N-Carbamoyl-beta-alanine + H2O + 2 H+ → Beta-Alanine + CO2 + Ammonium in the cytosol. Beta-ureidopropionase (EC 3.5.1.6), encoded by k141_21_18.
- H+ + IDP + Phosphoenolpyruvate → ITP + Pyruvate in the cytosol. Pyruvate kinase(5) (EC 2.7.1.40), encoded by k141_12_24.
- Cytosine + Alpha-D-Ribose 1-phosphate ⇌ Cytidine + Phosphate in the cytosol. Pyrimidine-nucleoside phosphorylase (cytosine) (EC 2.4.2.2), no gene assigned.
- CTP + Reduced FMN → DCTP + FMN C17H19N4O9P + H2O in the cytosol. RNTR3_2, encoded by k141_27_307.

Genes: k141_21_18, k141_26_209, k141_8_12, k141_12_24, k141_27_307